Vitamin B2 metabolism in Escherichia coli O104 H4 str Ec11 9990
Subsystem of AGORA2 Escherichia coli O104 H4 str Ec11 9990, a genome-scale metabolic model of Escherichia coli O104 H4 str Ec11 9990, version 2.01. It holds 14 reactions and 18 genes.

- D-ribulose 5-phosphate(2-) => 3,4-dihydroxy-2-butanone 4-phosphate + Formate + proton in the cytosol. 3,4-Dihydroxy-2-butanone-4-phosphate synthase (EC 4.1.99.12), encoded by 1240760.3.2405_6.peg. MetaNetX MNXR26412.
- 4-(1-D-Ribitylamino)-5-aminouracil + 3,4-dihydroxy-2-butanone 4-phosphate => 6,7-Dimethyl-8-(1-D-ribityl)lumazine + 2 Water + hydrogenphosphate in the cytosol. riboflavin synthase (EC 2.5.1.9), encoded by 1240760.3.4376_8.peg. MetaNetX MNXR82301.
- 2 6,7-Dimethyl-8-(1-D-ribityl)lumazine => 4-(1-D-Ribitylamino)-5-aminouracil + Riboflavin in the cytosol. riboflavin synthase (EC 2.5.1.9), encoded by 1240760.3.717_10.peg. MetaNetX MNXR84099.
- ATP + Riboflavin => ADP + FMN + proton in the cytosol. Riboflavin Kinase (EC 2.7.1.26), encoded by 1240760.3.3950_19_17.peg. KEGG R00549; MetaNetX MNXR103429.
- ATP + FMN + proton => Flavin adenine dinucleotide oxidized + Diphosphate in the cytosol. FMN Adenylyltransferase (EC 2.7.7.2), encoded by 1240760.3.3950_19_17.peg. Rhea 17240; KEGG R00161; MetaNetX MNXR95501.
- FMN + proton + Nicotinamide adenine dinucleotide - reduced => Reduced FMN + Nicotinamide adenine dinucleotide in the cytosol. FMN reductase (EC 1.5.1.29), encoded by WP_001028096.1 or AK816_RS24860. MetaNetX MNXR69003.
- 2,5-Diamino-6-(ribosylamino)-4-(3H)-pyrimidinone 5-phosphate + Water + proton => 5-Amino-6-(5-phosphoribosylamino)uracil + Ammonium in the cytosol. diaminohydroxyphosphoribosylaminopryrimidine deaminase (25drapp) (EC 3.5.4.26), encoded by 1240760.3.4375_2_5.peg.
- 5-Amino-6-(5-phosphoribosylamino)uracil + proton + Nicotinamide adenine dinucleotide phosphate - reduced => 5-Amino-6-(5-phosphoribitylamino)uracil + Nicotinamide adenine dinucleotide phosphate in the cytosol. 5-amino-6-(5-phosphoribosylamino)uracil reductase (EC 1.1.1.193), encoded by 1240760.3.4375_2_5.peg. MetaNetX MNXR745.
- 5-Amino-6-(5-phosphoribitylamino)uracil + Water => 4-(1-D-Ribitylamino)-5-aminouracil + hydrogenphosphate in the cytosol. pyrimidine phosphatase (EC 3.1.3.-), encoded by WP_001299673.1. MetaNetX MNXR4352.
- 4 Fe2+ + 4 proton + O2 => 4 Fe3+ + 2 Water in the cytosol. Ferroxidase (EC 1.16.3.1), encoded by AK816_RS24210. MetaNetX MNXR2250.
- GTP + 3 Water => 2,5-Diamino-6-hydroxy-4-(5-phosphoribosylamino)-pyrimidine + Formate + 2 proton + Diphosphate in the cytosol. GTP cyclohydrolase II (EC 3.5.4.25), encoded by 1240760.3.307.peg. MetaNetX MNXR2835.
- 2,5-Diamino-6-hydroxy-4-(5-phosphoribosylamino)-pyrimidine + Water + proton => 5-Amino-6-(5-phosphoribosylamino)uracil + Ammonium in the cytosol. diaminohydroxyphosphoribosylaminopyrimidine deaminase (EC 3.5.4.26), encoded by (AK816_RS21985 and AK816_RS21985) or (WP_001295158.1 or AK816_RS10740). MetaNetX MNXR82287.
- ATP + GTP => AMP + Guanosine 3-diphosphate 5-triphosphate + proton in the cytosol. GTP diphosphokinase (EC 2.7.6.5), encoded by AK816_RS10180 or AK816_RS15320 or WP_000226815.1. MetaNetX MNXR69192.
- Water + NMN => hydrogenphosphate + N-Ribosylnicotinamide in the cytosol. 5-Nucleotidase (dTMP) (EC 3.1.3.35, 3.1.3.5, 3.1.3.89), encoded by AK816_RS22335 or AK816_RS17680. MetaNetX MNXR15016.